One subsystem of 1382927.3 (emmamglass/PATHGENN), a genome-scale metabolic model of Helicobacter pylori oki898: 19 reactions and 19 genes.
The model file names no subsystems; reactions are grouped by the subsystem or pathway that their identifiers have in BiGG, VMH, KEGG or MetaCyc, so a group may be only a fragment of its pathway.
The model names genes by KEGG entries, such as hpyb:HPOKI102_02740. These are probably homologs, not this organism's own genes.

- (5R)-5-[(1R)-1-hydroxy-2-(phosphonatooxy)ethyl]-1-O-phosphonato-alpha-D-lyxopyranose + H2O <=> 1-O-phosphonato-D-glycero-alpha-D-manno-heptopyranose + Phosphate in the cytosol. D-Glycero-Alpha-D-Manno-Heptose 1,7-Bisphosphate 7-Phosphohydrolase (EC 3.1.3.83), encoded by hpyb:HPOKI102_02740.
- UDP-2,3-bis(3-hydroxytetradecanoyl)glucosamine + H2O => Lipid X + 2 H+ + UMP in the cytosol. Udp-2,3-Diacylglucosamine Pyrophosphatase (EC 3.6.1.54), encoded by hpyb:HPOKI102_05565.
- UDP-2,3-bis(3-hydroxytetradecanoyl)glucosamine + Lipid X <=> Lipid A disaccharide + UDP in the cytosol. Udp-2,3-Bis(3-Hydroxytetradecanoyl)Glucosamine:2,3-Bis-(3-Hydroxytetradecanoyl)-Alpha-D-Glucosaminyl-1-Phosphate 2,3-Bis(3-Hydroxytetradecanoyl)-Glucosaminyltransferase (EC 2.4.1.182), encoded by bacc:BRDCF_p905 or hpyj:HPOKI898_02705.
- ATP + Lipid A disaccharide <=> ADP + H+ + Lipid IV(A) in the cytosol. Lipid-A 4'-Kinase (EC 2.7.1.130), encoded by hpyb:HPOKI102_01955.
- Lipid IV(A) + CMP-KDO <=> KDO-lipid IV(A) + CMP + H+ in the cytosol. Cmp-3-Deoxy-D-Manno-Oct-2-Ulosonate:Lipid Iva 3-Deoxy-D-Manno-Oct-2-Ulosonate Transferase (EC 2.4.99.12), encoded by hpyb:HPOKI102_05010 or hhl:Halha_2401 or hor:Hore_18890 or aace:A0U92_05830.
- CMP-KDO + KDO-lipid IV(A) <=> kdo2-lipid iva + CMP + H+ in the cytosol. Cmp-3-Deoxy-D-Manno-Oct-2-Ulosonate:(Kdo)-Lipid Iva 3-Deoxy-D-Manno-Oct-2-Ulosonate Transferase (EC 2.4.99.13), encoded by hpyb:HPOKI102_05010 or hhl:Halha_2401 or hor:Hore_18890 or aace:A0U92_05830.
- kdo2-lipid iva + Dodecanoyl-ACP <=> Lauroyl-KDO2-lipid IV(A) + ACP in the cytosol. LAUROYLACYLTRAN-RXN (EC 2.3.1.-, 2.3.1.241), encoded by hpyb:HPOKI102_01705.
- UDP-N-acetylglucosamine + H+ + HMA <=> UDP-3-O-(beta-hydroxymyristoyl)-N-acetylglucosamine + ACP in the cytosol. (R)-3-Hydroxytetradecanoly-[Acyl-Carrier-Protein]:Udp-N-Acetyl-Glucosamine 3-O-(3-Hydroxytetradecanoyl)Transferase (EC 2.3.1.129), encoded by hpyf:HPOKI422_00410.
- H2O + UDP-3-O-(beta-hydroxymyristoyl)-N-acetylglucosamine <=> UDP-3-O-(beta-hydroxymyristoyl)-D-glucosamine + Acetate in the cytosol. LpxC deacetylase (EC 3.5.1.108), encoded by hpyb:HPOKI102_02280.
- UDP-2,3-bis(3-hydroxytetradecanoyl)glucosamine + ACP <=> UDP-3-O-(beta-hydroxymyristoyl)-D-glucosamine + HMA in the cytosol. (3R)-3-Hydroxymyristoyl-[Acyl-Carrier Protein]:Udp-3-O-[(3R)-3-Hydroxymyristoyl]-Alpha-D-Glucosamine N-Acetyltransferase (EC 2.3.1.191), encoded by hpyj:HPOKI898_01280.
- Sedoheptulose7-phosphate <=> D-Glycero-D-manno-heptose7-phosphate in the cytosol. sedoheptulose 7-phosphate isomerase (EC 5.3.1.28), encoded by hpyb:HPOKI102_02755.
- ATP + D-Glycero-D-manno-heptose7-phosphate <=> ADP + H+ + D-Glycero-D-manno-heptose1-7-bisphosphate in the cytosol. D-glycero-D-manno-heptose 7-phosphate kinase (EC 2.7.1.167), encoded by hpyj:HPOKI898_02750.
- D-Glycero-D-manno-heptose1-7-bisphosphate + H2O <=> D-Glycero-D-manno-heptose1-phosphate + Phosphate in the cytosol. D-Glycero-Beta-D-Manno-Heptose 1,7-Bisphosphate 7-Phosphohydrolase (EC 3.1.3.82), encoded by hpyb:HPOKI102_02740.
- ATP + D-Glycero-D-manno-heptose1-phosphate => ADP-D-glycero-D-manno-heptose + PPi in the cytosol. D-glycero-D-manno-hepose 1-phosphate adenyltransferase (EC 2.7.7.70), encoded by hpyj:HPOKI898_02750.
- ADP-D-glycero-D-manno-heptose <=> ADP-L-glycero-D-manno-heptose in the cytosol. ADP-D-glycero-D-manno-heptose 6-epimerase (EC 5.1.3.20), encoded by hpyj:HPOKI898_02745.
- Sedoheptulose7-phosphate <=> (5R)-5-[(1R)-1-hydroxy-2-(phosphonatooxy)ethyl]-alpha-D-lyxopyranose in the cytosol. D-glycero-alpha-D-manno-heptose 7-phosphate aldose-ketose-isomerase (EC 5.3.1.28), encoded by hpyb:HPOKI102_02755.
- H2O + Phosphoenolpyruvate + D-Arabinose5-phosphate => Phosphate + 3-Deoxy-D-manno-octulosonate8-phosphate in the cytosol. 2-Dehydro-3-deoxy-D-octonate-8-phosphate (EC 2.5.1.55, 4.1.2.16), encoded by hpyb:HPOKI102_00015.
- 3-Deoxy-D-manno-octulosonate8-phosphate + H2O => Phosphate + KDO in the cytosol. 3-Deoxy-Manno-Octulosonate-8-Phosphatase (EC 3.1.3.45), encoded by hpyb:HPOKI102_08060.
- KDO + CTP => CMP-KDO + PPi + H+ in the cytosol. CTP:3-deoxy-D-manno-octulosonate cytidylyltransferase (EC 2.7.7.38), encoded by hpyb:HPOKI102_01455.

Genes: hpyb:HPOKI102_02740, hpyb:HPOKI102_05010, hhl:Halha_2401, hor:Hore_18890, aace:A0U92_05830, hpyb:HPOKI102_05565, hpyf:HPOKI422_00410, hpyb:HPOKI102_02755, hpyb:HPOKI102_01455, bacc:BRDCF_p905, hpyj:HPOKI898_02705, hpyb:HPOKI102_01955, hpyb:HPOKI102_08060, hpyj:HPOKI898_02750, hpyb:HPOKI102_01705, hpyb:HPOKI102_02280, hpyb:HPOKI102_00015, hpyj:HPOKI898_01280, hpyj:HPOKI898_02745

Subsystem: Lipopolysaccharide biosynthesis